Path2Models BMID000000140642: Glycerolipid metabolism
Organism: Rothia dentocariosa (strain ATCC 17931 / CDC X599 / XDIA)
6 reactions and 7 genes.
The model assigns no subsystems; reactions are grouped by the KEGG pathway of their KEGG reaction, so a group may be only a fragment of its pathway. Arrows are two-way because the pipeline did not curate directions.

reaction | equation | compartment | EC | gene rule | PMID
MNXR7806_i: acyl-CoA:1-acyl-sn-glycerol-3-phosphate 2-O-acyltransferase | a 1,2-diacylglycerol-3-phosphate + CoA ⇌ 1-acyl-sn-glycerol 3-phosphate + acyl-CoA | intracellular | 2.3.1.51 | HMPREF0733_RS07880 [HMPREF0733_11655] or HMPREF0733_RS08910 [HMPREF0733_11864] or MetaCyc_GHPW_1699_MONOMER | -
MNXR6027_i: acyl-CoA:sn-glycerol-3-phosphate 1-O-acyltransferase | CoA + 1-acyl-sn-glycerol 3-phosphate ⇌ acyl-CoA + sn-glycerol 3-phosphate(2-) | intracellular | 2.3.1.15 | - | -
MNXR2771_i: ATP:glycerol 3-phosphotransferase | H(+) + sn-glycerol 3-phosphate(2-) + ADP ⇌ ATP + alditol | intracellular | 2.7.1.30 | glpK [HMPREF0733_11642] or MetaCyc_GHPW_1686_MONOMER | -
MNXR2452_i: sn-glycerol-3-phosphate phosphohydrolase | H2O + sn-glycerol 3-phosphate(2-) ⇌ alditol + phosphate | intracellular | 3.1.3.21 | glpK [HMPREF0733_11642] | -
MNXR26352_i: 1-acylglycerol acylhydrolase | H2O + a monoacylglycerol ⇌ H(+) + fatty acid anion + alditol | intracellular | 3.1.1.23, 3.1.1.79 | MetaCyc_GHPW_1698_MONOMER | -
MNXR2740_i: D-Glyceraldehyde:NAD+ oxidoreductase | H2O + D-glyceraldehyde + NAD(+) ⇌ 2 H(+) + NADH(2-) + D-glycerate | intracellular | 1.2.1.3 | MetaCyc_GHPW_1476_MONOMER | -